Caprolactam degradation - Pseudomonas aeruginosa c7447m
KEGG pathway paec00930
Organism: Pseudomonas aeruginosa c7447m (Prokaryotes > Bacteria > other Gammaproteobacteria > Pseudomonas)
Projected from a reference pathway through KEGG orthologs, so not all of it need apply to this organism.
Class: Metabolism > Xenobiotics biodegradation and metabolism

[Reactions]
  Adipyl-CoA => 5-Carboxy-2-pentenoyl-CoA. Adipyl-CoA + FAD <=> 5-Carboxy-2-pentenoyl-CoA + FADH2 (R06943, EC 1.3.99.-). Catalysed by acyl-CoA dehydrogenase: M802_1673.
  5-Carboxy-2-pentenoyl-CoA => (3S)-3-Hydroxyadipyl-CoA. 5-Carboxy-2-pentenoyl-CoA + H2O <=> (3S)-3-Hydroxyadipyl-CoA (R06942, EC 4.2.1.17). Catalysed by enoyl-CoA hydratase: M802_1671, M802_3712; 3-hydroxyacyl-CoA dehydrogenase / enoyl-CoA hydratase / 3-hydroxybutyryl-CoA epimerase: M802_1782; 3-hydroxyacyl-CoA dehydrogenase / enoyl-CoA hydratase / 3-hydroxybutyryl-CoA epimerase / enoyl-CoA isomerase: fadB (M802_3117).
  (3S)-3-Hydroxyadipyl-CoA => 3-Oxoadipyl-CoA. (3S)-3-Hydroxyadipyl-CoA + NAD+ <=> 3-Oxoadipyl-CoA + NADH + H+ (R06941, EC 1.1.1.35). Catalysed by 3-hydroxyacyl-CoA dehydrogenase / enoyl-CoA hydratase / 3-hydroxybutyryl-CoA epimerase: M802_1782; 3-hydroxyacyl-CoA dehydrogenase / enoyl-CoA hydratase / 3-hydroxybutyryl-CoA epimerase / enoyl-CoA isomerase: fadB.
  Cyclohexane => Cyclohexanol. Cyclohexane + Oxygen + NADH + H+ <=> Cyclohexanol + NAD+ + H2O (R06945, EC 1.14.15.3). Catalysed by alkane 1-monooxygenase: alkB2 (M802_1564), alkB1 (M802_2648).

[Compounds on the reference map, across all species]
Cyclohexanone; Cyclohexylamine; Cyclohexanol; 2-Hydroxycyclohexan-1-one; N-(6-Aminohexanoyl)-6-aminohexanoate; epsilon-Caprolactone; 3-Oxoadipyl-CoA; 6-Aminohexanoate; Cyclohexylsulfamate; 6-Hydroxyhexan-6-olide; trans-1,2-Cyclohexanediol; 1,8-Diazacyclotetradecane-2,9-dione; Adipate semialdehyde; 6-Hydroxyhexanoic acid; Adipate; Cyclohexane-1,2-dione; epsilon-Caprolactam; Cyclohexane; N-Cyclohexylformamide; Cyclohexyl isocyanide; cis-1,2-Cyclohexanediol; Adipyl-CoA; 5-Carboxy-2-pentenoyl-CoA; (3S)-3-Hydroxyadipyl-CoA; [N-(6-Aminohexanoyl)]n; 6-Aminohexanoate cyclic oligomer

[Related pathways]
  Benzoate degradation
